Biosynthesis of unsaturated fatty acids in Lautropia mirabilis
Subsystem of 47671.4 (emmamglass/ProbioticsAndWomensHealth), a genome-scale metabolic model of Lautropia mirabilis. It holds 3 reactions and 6 genes.
The model file names no subsystems; reactions are grouped by the subsystem or pathway that their identifiers have in BiGG, VMH, KEGG or MetaCyc, so a group may be only a fragment of its pathway.
Gene identifiers with a prefix, such as mbah:HYN46_08670, appear to be sequence matches in KEGG and can belong to other species.

1. rxn07725 (rxn07725_c), EC 4.2.1.-
   (6Z,9Z,12Z,15Z,18Z,21Z)-3-Hydroxytetracosahexa-6,9,12,15,18,21- enoyl-CoA <-> (2E,6Z,9Z,12Z,15Z,18Z,21Z)-Tetracosahepta-2,6,9,12,15,18,21-enoyl- CoA + H2O  (cytosol)
   Genes: mbah:HYN46_08670

2. rxn07741 (rxn07741_c), EC 4.2.1.-
   (6Z,9Z,12Z,15Z,18Z)-3-Hydroxytetracosapenta-6,9,12,15,18-enoyl-CoA <-> (2E,6Z,9Z,12Z,15Z,18Z)-Tetracosahexa-2,6,9,12,15,18-enoyl-CoA + H2O  (cytosol)
   Genes: mbah:HYN46_08670

3. rxn07573 (rxn07573_c), EC 1.1.1.-
   3-Oxostearoyl-CoA + NADPH + H+ <-> 3-Hydroxystearoyl-CoA + NADP  (cytosol)
   Genes: lmir:NCTC12852_02569 or lmir:NCTC12852_00044 or lmir:NCTC12852_01974 or dwd:DSCW_59060 or lmir:NCTC12852_02428